Pentose phosphate pathway - Mesorhizobium sp. WSM4906
KEGG pathway mewm00030
Organism: Mesorhizobium sp. WSM4906 (Prokaryotes > Bacteria > Alphaproteobacteria > Mesorhizobium)
Projected from a reference pathway through KEGG orthologs, so not all of it need apply to this organism.
Only part of this genome's gene assignments is listed here.
Class: Metabolism > Carbohydrate metabolism

Pentose phosphate pathway, oxidative phase, glucose-6P => ribulose-5P (module M00006, complete in this genome)
1. beta-D-Glucose 6-phosphate => D-Glucono-1,5-lactone 6-phosphate. beta-D-Glucose 6-phosphate + NADP+ <=> D-Glucono-1,5-lactone 6-phosphate + NADPH + H+ (R02736, EC 1.1.1.363, 1.1.1.49). Catalysed by glucose-6-phosphate 1-dehydrogenase: zwf (QAZ22_05065), zwf (QAZ22_30795). Alternatively: beta-D-Glucose 6-phosphate + NAD+ <=> D-Glucono-1,5-lactone 6-phosphate + NADH + H+ (R10907, EC 1.1.1.363). Catalysed by glucose-6-phosphate 1-dehydrogenase: zwf.
2. D-Glucono-1,5-lactone 6-phosphate => 6-Phospho-D-gluconate. D-Glucono-1,5-lactone 6-phosphate + H2O <=> 6-Phospho-D-gluconate (R02035, EC 3.1.1.31). Catalysed by 6-phosphogluconolactonase: pgl (QAZ22_30800).
3. 6-Phospho-D-gluconate => D-Ribulose 5-phosphate. 6-Phospho-D-gluconate + NADP+ <=> D-Ribulose 5-phosphate + CO2 + NADPH + H+ (R01528, EC 1.1.1.44). Catalysed by 6-phosphogluconate dehydrogenase: gnd (QAZ22_05070), gndA (QAZ22_10245). Alternatively: 6-Phospho-D-gluconate + NAD+ <=> D-Ribulose 5-phosphate + CO2 + NADH + H+ (R10221, EC 1.1.1.343). Catalysed by 6-phosphogluconate dehydrogenase: gnd, gndA.

Pentose phosphate pathway, non-oxidative phase, fructose-6P => ribose-5P (module M00007, complete in this genome)
1. D-Fructose 6-phosphate + D-Glyceraldehyde 3-phosphate <=> D-Erythrose 4-phosphate + D-Xylulose 5-phosphate (R01067, EC 2.2.1.1). Catalysed by transketolase: tkt (QAZ22_08485), tkt (QAZ22_15365).
2. D-Erythrose 4-phosphate + D-Fructose 6-phosphate <=> Sedoheptulose 7-phosphate + D-Glyceraldehyde 3-phosphate. Sedoheptulose 7-phosphate + D-Glyceraldehyde 3-phosphate <=> D-Erythrose 4-phosphate + D-Fructose 6-phosphate (R08575, EC 2.2.1.2). Catalysed by transaldolase: fsa (QAZ22_05510).
3. Sedoheptulose 7-phosphate + D-Glyceraldehyde 3-phosphate <=> D-Ribose 5-phosphate + D-Xylulose 5-phosphate (R01641, EC 2.2.1.1). Catalysed by transketolase: tkt.
4. D-Xylulose 5-phosphate <=> D-Ribulose 5-phosphate. Reaction R01529.
5. D-Ribulose 5-phosphate <=> D-Ribose 5-phosphate. D-Ribose 5-phosphate <=> D-Ribulose 5-phosphate (R01056, EC 5.3.1.6). Catalysed by ribose 5-phosphate isomerase A: rpiA (QAZ22_21465).

Pentose phosphate pathway (Pentose phosphate cycle) (module M00004, partly present)
1. beta-D-Glucose 6-phosphate => D-Glucono-1,5-lactone 6-phosphate. Reaction R02736 (zwf), as in step 1 of module M00006. Alternatively: Reaction R10907 (zwf), as in step 1 of module M00006.
2. D-Glucono-1,5-lactone 6-phosphate => 6-Phospho-D-gluconate. Reaction R02035 (pgl), as in step 2 of module M00006.
3. 6-Phospho-D-gluconate => D-Ribulose 5-phosphate. Reaction R01528 (gnd, gndA), as in step 3 of module M00006. Alternatively: Reaction R10221 (gnd, gndA), as in step 3 of module M00006.
4. D-Ribulose 5-phosphate <=> D-Xylulose 5-phosphate. Reaction R01529.
5. From the product of step 3: D-Ribulose 5-phosphate <=> D-Ribose 5-phosphate. Reaction R01056 (rpiA), as in step 5 of module M00007.
6. D-Ribose 5-phosphate + D-Xylulose 5-phosphate <=> Sedoheptulose 7-phosphate + D-Glyceraldehyde 3-phosphate. Reaction R01641 (tkt), as in step 3 of module M00007.
7. Sedoheptulose 7-phosphate + D-Glyceraldehyde 3-phosphate <=> D-Erythrose 4-phosphate + D-Fructose 6-phosphate. Reaction R08575 (fsa), as in step 2 of module M00007.
8. D-Erythrose 4-phosphate + D-Xylulose 5-phosphate <=> D-Fructose 6-phosphate + D-Glyceraldehyde 3-phosphate. Reaction R01067 (tkt), as in step 1 of module M00007.
9. D-Fructose 6-phosphate <=> alpha-D-Glucose 6-phosphate. alpha-D-Glucose 6-phosphate <=> D-Fructose 6-phosphate (R13199, EC 5.3.1.9). Catalysed by glucose-6-phosphate isomerase: pgi (QAZ22_00645).
10. alpha-D-Glucose 6-phosphate <=> beta-D-Glucose 6-phosphate (R02739, EC 5.3.1.9). Catalysed by glucose-6-phosphate isomerase: pgi.

Further reactions
- D-Fructose 1,6-bisphosphate <=> D-Glyceraldehyde 3-phosphate. D-Fructose 1,6-bisphosphate <=> Glycerone phosphate + D-Glyceraldehyde 3-phosphate (R01068, EC 4.1.2.13). Catalysed by fructose-bisphosphate aldolase, class II: fba (QAZ22_15360), fba (QAZ22_29410); fructose-bisphosphate aldolase, class I: QAZ22_29620.
- 6-Phospho-D-gluconate => 2-Dehydro-3-deoxy-6-phospho-D-gluconate. 6-Phospho-D-gluconate <=> 2-Dehydro-3-deoxy-6-phospho-D-gluconate + H2O (R02036, EC 4.2.1.12). Catalysed by phosphogluconate dehydratase: edd (QAZ22_30805).
- D-Fructose 1,6-bisphosphate => D-Fructose 6-phosphate. D-Fructose 1,6-bisphosphate + H2O <=> D-Fructose 6-phosphate + Orthophosphate (R00762, EC 3.1.3.11). Catalysed by fructose-1,6-bisphosphatase II / sedoheptulose-1,7-bisphosphatase: glpX (QAZ22_18370).
- alpha-D-Glucose 6-phosphate <=> beta-D-Fructose 6-phosphate (R02740, EC 5.3.1.9). Catalysed by glucose-6-phosphate isomerase: pgi.
- D-Ribose <=> D-Ribose 5-phosphate. ATP + D-Ribose <=> ADP + D-Ribose 5-phosphate (R01051, EC 2.7.1.15). Catalysed by ribokinase: QAZ22_10540.
- alpha-D-Ribose 1-phosphate <=> D-Ribose 5-phosphate (R01057, EC 5.4.2.2). Catalysed by phosphomannomutase / phosphoglucomutase: QAZ22_27445.
- 2-Deoxy-D-ribose 5-phosphate <=> D-Glyceraldehyde 3-phosphate. 2-Deoxy-D-ribose 5-phosphate <=> D-Glyceraldehyde 3-phosphate + Acetaldehyde (R01066, EC 4.1.2.4). Catalysed by deoxyribose-phosphate aldolase: deoC (QAZ22_02105).
- Deoxyribose <=> 2-Deoxy-D-ribose 5-phosphate. 2-Deoxy-D-ribose 5-phosphate + ADP <=> Deoxyribose + ATP (R02750, EC 2.7.1.15). Catalysed by ribokinase: QAZ22_10540.
- D-Ribose 1,5-bisphosphate => 5-Phospho-alpha-D-ribose 1-diphosphate. D-Ribose 1,5-bisphosphate + ATP <=> 5-Phospho-alpha-D-ribose 1-diphosphate + ADP (R06836, EC 2.7.4.23). Catalysed by ribose 1,5-bisphosphokinase: phnN (QAZ22_02530).

Modules complete in this genome
- Pentose phosphate pathway, oxidative phase, glucose-6P => ribulose-5P (M00006)
- Pentose phosphate pathway, non-oxidative phase, fructose-6P => ribose-5P (M00007)
- Entner-Doudoroff pathway, glucose-6P => glyceraldehyde-3P + pyruvate (M00008)
